Path2Models BMID000000140207: Phenylalanine metabolism
Organism: Rickettsia prowazekii (strain Madrid E)
6 reactions and 2 genes.
The model assigns no subsystems; reactions are grouped by the KEGG pathway of their KEGG reaction, so a group may be only a fragment of its pathway. Arrows are two-way because the pipeline did not curate directions.

1. L-Phenylalanine:2-oxoglutarate aminotransferase (MNXR32168_i), EC 2.6.1.1, 2.6.1.24, 2.6.1.42, 2.6.1.5, 2.6.1.57, 2.6.1.58, 2.6.1.60, 2.6.1.7, 2.6.1.9
   2-oxoglutarate + L-phenylalanine <=> keto-phenylpyruvate + L-glutamate  (intracellular)
   Genes: RP091

2. L-phenylalanine:NAD+ oxidoreductase (deaminating) (MNXR7121_i), EC 1.4.1.20, 1.4.1.9
   H2O + NAD(+) + L-phenylalanine <=> H(+) + NADH(2-) + NH4(+) + keto-phenylpyruvate  (intracellular)
   Genes: RP091

3. (S)-3-hydroxyacyl-CoA:NAD+ oxidoreductase (MNXR60328_i), EC 1.1.1.157, 1.1.1.35
   H(+) + NADH(2-) + 3-oxoadipyl-CoA(5-) <=> 3-hydroxyadipyl-CoA + NAD(+)  (intracellular)
   Genes: RP560

4. (3S)-3-hydroxyacyl-CoA hydro-lyase (MNXR60329_i), EC 4.2.1.17
   H2O + 2,3-didehydroadipoyl-CoA <=> 3-hydroxyadipyl-CoA  (intracellular)
   Genes: RP560

5. L-Phenylalanine:oxygen oxidoreductase (deaminating) (MNXR10200_i), EC 1.4.3.2
   H2O + dioxygen + L-phenylalanine <=> NH4(+) + keto-phenylpyruvate + hydrogen peroxide  (intracellular)
   Genes: RP091

6. L-phenylalanine:pyruvate aminotransferase (MNXR8072_i), EC 2.6.1.58
   pyruvate + L-phenylalanine <=> keto-phenylpyruvate + L-alanine zwitterion  (intracellular)
   Genes: RP091